A KEGG organism pathway
Organism: Alcaligenes faecalis JQ135 (Prokaryotes > Bacteria > Betaproteobacteria > Alcaligenes)
Genes are placed on KEGG's reference pathway by orthology. The organism may not use every step.

[Reaction sequence 1 (genes listed for only part of it)]
1. Nitrate => Nitrite. Reaction R00798. No gene is listed for this step.
2. Nitrite => Nitric oxide. Nitric oxide + H2O + Ferricytochrome c <=> Nitrite + Ferrocytochrome c + H+ (R00783, EC 1.7.2.1). Catalysed by nitrite reductase (NO-forming): nirK (AFA_15935); nitrite reductase (NO-forming) / hydroxylamine reductase: AFA_11285. Alternatively: Nitric oxide + H2O + Oxidized azurin <=> Nitrite + Reduced azurin + H+ (R00785, EC 1.7.2.1). Catalysed by nitrite reductase (NO-forming): nirK; nitrite reductase (NO-forming) / hydroxylamine reductase: AFA_11285.
3. Nitric oxide => Nitrous oxide. 2 Nitric oxide + 2 Ferrocytochrome c + 2 H+ <=> Nitrous oxide + 2 Ferricytochrome c + H2O (R00294, EC 1.7.2.5). Catalysed by nitric oxide reductase subunit B: AFA_15965.
4. Nitrous oxide => Nitrogen. Nitrogen + 2 Ferricytochrome c + H2O <=> Nitrous oxide + 2 Ferrocytochrome c + 2 H+ (R02804, EC 1.7.2.4). Catalysed by nitrous-oxide reductase: AFA_16920.

The pathway described above: Nitrogen cycle - Alcaligenes faecalis JQ135
KEGG pathway afq01310
Class: Pathway map
